A KEGG organism pathway
Organism: Nocardioides sp. LMS-CY (Prokaryotes > Bacteria > Actinomycetota > Nocardioides)
Projected from a reference pathway through KEGG orthologs, so not all of it need apply to this organism.
Only part of this genome's gene assignments is listed here.

Genes
mmuM (KM427_16490): homocysteine S-methyltransferase [K00547; EC 2.1.1.10]
KM427_05260: serine hydroxymethyltransferase [K00600; EC 2.1.2.1]

This pathway is Folate transport and metabolism - Nocardioides sp. LMS-CY.
KEGG pathway nocl04981
Class: Organismal Systems > Digestive system
